49319.0 (lanl/friendlyNets): Valine, leucine and isoleucine biosynthesis
Organism: Rubrobacter xylanophilus
12 reactions and 11 genes.
The model file names no subsystems; reactions are grouped by the subsystem or pathway that their identifiers have in BiGG, VMH, KEGG or MetaCyc, so a group may be only a fragment of its pathway.

1. acetyl-CoA:3-methyl-2-oxobutanoate C-acetyltransferase (thioester-hydrolysing, carboxymethyl-forming), EC 2.3.3.13, 4.1.3.12
   H2O + Acetyl-CoA + 3-Methyl-2-oxobutanoate => 2-Isopropylmalate + CoA + H+  (cytosol)
   Genes: WP_143528598.1

2. 2-Isopropylmalate hydro-lyase, EC 4.2.1.33
   2-Isopropylmalate <=> H2O + 2-Isopropylmaleate  (cytosol)
   Genes: (WP_143528775.1 and WP_143528774.1) or WP_143528775.1 or WP_143528774.1

3. 3-Isopropylmalate hydro-lyase, EC 4.2.1.33
   3-Isopropylmalate <=> 2-Isopropylmaleate + H2O  (cytosol)
   Genes: (WP_143528775.1 and WP_143528774.1) or WP_143528775.1 or WP_143528774.1

4. (R)-2,3-Dihydroxy-3-methylpentanoate:NADP+ oxidoreductase (isomerizing), EC 1.1.1.86
   2,3-Dihydroxy-3-methylvalerate + NADP <=> (R)-3-Hydroxy-3-methyl-2-oxopentanoate + NADPH + H+  (cytosol)
   Genes: WP_143528600.1

5. 3-Isopropylmalate:NAD+ oxidoreductase, EC 1.1.1.85
   NAD + 3-Isopropylmalate <=> 2-isopropyl-3-oxosuccinate + NADH + H+  (cytosol)
   Genes: WP_143528597.1

6. 2-Oxo-4-methyl-3-carboxypentanoate decarboxylation
   H+ + 2-isopropyl-3-oxosuccinate => CO2 + 4MOP  (cytosol)

7. L-Isoleucine:NAD+ oxidoreductase(deaminating), EC 1.4.1.9
   H2O + NAD + L-Isoleucine <=> NADH + NH3 + H+ + 3MOP  (cytosol)
   Genes: WP_143527870.1

8. (R)-2,3-Dihydroxy-3-methylpentanoate hydro-lyase, EC 4.2.1.9
   2,3-Dihydroxy-3-methylvalerate => H2O + 3MOP  (cytosol)
   Genes: WP_143526891.1 or WP_143526425.1

9. (2R,3S)-3-methylmalate:NAD+ oxidoreductase, EC 1.1.1.85
   2-Oxobutyrate + NADH + CO2 <=> D-erythro-3-Methylmalate + NAD  (cytosol)
   Genes: WP_143528597.1

10. (R)-2,3-Dihydroxy-3-methylbutanoate:NADP+ oxidoreductase (isomerizing), EC 1.1.1.86
   NADP + 2,3-Dihydroxy-isovalerate <=> 2-Oxo-3-hydroxyisovalerate + NADPH + H+  (cytosol)
   Genes: WP_143528600.1

11. rxn05109, EC 2.3.1.182
   H2O + Pyruvate + Acetyl-CoA => D-Citramalate + CoA + H+  (cytosol)
   Genes: WP_143528596.1

12. pyruvate:2-oxobutanoate acetaldehydetransferase (decarboxylating), EC 2.2.1.6
   Pyruvate + H+ + 2-Oxobutyrate => 2-Aceto-2-hydroxybutanoate + CO2  (cytosol)
   Genes: WP_143528601.1 or WP_143528602.1

Genes: WP_143528598.1, WP_143528600.1, WP_143528775.1, WP_143528774.1, WP_143528597.1, WP_143527870.1, WP_143526891.1, WP_143526425.1, WP_143528596.1, WP_143528601.1, WP_143528602.1